One subsystem of Lreu_draft_3_refined_part02 (Lactobacillus_reuteri_MM41A_GEM), a genome-scale metabolic model of Limosilactobacillus reuteri: 3 reactions and 4 genes.
The model file names no subsystems; reactions are grouped by the subsystem or pathway that their identifiers have in BiGG, VMH, KEGG or MetaCyc, so a group may be only a fragment of its pathway.

- 2 Cob(II)yrinate a,c diamide + NADH => 2 Cob(I)yrinate a,c diamide + H+ + NAD+ in the cytosol. Cob(II)yrinate a,c diamide <=> Cob(I)yrinate a,c diamide, encoded by MBLCLPDI_01882.
- ATP + Cob(I)yrinate a,c diamide + H2O => Adenosyl cobyrinate diamide + Phosphate + Diphosphate in the cytosol. Cob(I)yrinate a,c diamide <=>  Adenosyl cobyrinate a,c diamide, encoded by MBLCLPDI_01893 or MBLCLPDI_01881.
- Adenosyl cobyrinate diamide + 4 ATP + 4 L-Glutamine + 4 H2O => adenosyl-cobyric acid + 4 ADP + 4 L-Glutamate + 4 H+ + 4 Phosphate in the cytosol. Adenosyl cobyrinate a,c diamide  <=> Adenosyl cobyrinate hexaamide, encoded by MBLCLPDI_01861.

Subsystem: Porphyrin and chlorophyll metabolism